One subsystem of SRR9222279.asm1 (Gibbons-Lab/2021_microbiome_course_data), a genome-scale metabolic model of an organism or community that the file does not name: 29 reactions and 19 genes.
The model file names no subsystems; reactions are grouped by the subsystem or pathway that their identifiers have in BiGG, VMH, KEGG or MetaCyc, so a group may be only a fragment of its pathway.

1. Acireductone dioxygenase, EC 1.13.11.54
   1,2-Dihydroxy-5-(methylthio)pent-1-en-3-one + O2 -> 4-Methylthio-2-oxobutanoate + Formate + H+  (cytosol)
   Rhea 24504, 24505; KEGG R07364; MetaNetX MNXR95227

2. Methionine transaminase, EC 2.6.1.5, 2.6.1.57
   4-Methylthio-2-oxobutanoate + L-Glutamate <-> 2-Oxoglutarate + H+ + L-Methionine  (cytosol)
   Genes: k141_25_31
   Rhea 25796, 25797; KEGG R07396; MetaNetX MNXR95923

3. Methionine adenosyltransferase, EC 2.5.1.6
   ATP + H2O + L-Methionine -> S-Adenosyl-L-methionine + Phosphate + Diphosphate  (cytosol)
   Genes: k141_15_16 or (k141_15_16 and k141_30_28)
   Rhea 21080, 21081; KEGG R00177; MetaNetX MNXR101407

4. Cytosine 5 methyltransferase, EC 2.1.1.37
   S-Adenosyl-L-methionine + Cytosine <-> 5-Methylcytosine + S-Adenosyl-L-homocysteine + H+  (cytosol)
   MetaNetX MNXR97062

5. S-adenosylhomocysteine nucleosidase, EC 3.2.2.9
   S-Adenosyl-L-homocysteine + H2O -> Adenine + S-Ribosyl-L-homocysteine  (cytosol)
   Genes: k141_29_190
   Rhea 17805, 17806; KEGG R00194; MetaNetX MNXR95625

6. S-ribosylhomocysteine cleavage enzyme, EC 4.4.1.21
   S-Ribosyl-L-homocysteine -> 4,5-dihydroxy-2,3-pentanedione + L-Homocysteine  (cytosol)
   Genes: k141_29_22
   Rhea 17753, 17754; KEGG R01291; MetaNetX MNXR104026

7. 4,5-dihydroxy-2,3-pentanedione cyclization (spontaneous)
   4,5-dihydroxy-2,3-pentanedione -> H2O + 4-hydroxy-5-methyl-3(2H)-furanone  (cytosol)
   Genes: none (spontaneous)
   MetaNetX MNXR97441

8. Adenosylhomocysteinase, EC 3.3.1.1
   S-Adenosyl-L-homocysteine + H2O <-> Adenosine + L-Homocysteine  (cytosol)
   Genes: k141_29_190
   Rhea 21708, 21709; KEGG R00192; MetaNetX MNXR95492

9. Cystathionine beta synthase, EC 4.2.1.22
   L-Homocysteine + L-Serine -> L-Cystathionine + H2O  (cytosol)
   Genes: k141_24_6
   Rhea 10112, 10113; KEGG R01290; MetaNetX MNXR97019

10. Cystathionine g lyase, EC 4.4.1.1
   L-Cystathionine + H2O -> 2-Oxobutanoate + L-Cysteine + Ammonium  (cytosol)
   Genes: k141_24_21
   Rhea 14005, 14006; KEGG R01001; MetaNetX MNXR97012

11. Metb1 (rev), EC 2.5.1.48
   O Acetyl L homoserine + L-Cysteine <-> Acetate + L-Cystathionine + H+  (cytosol)
   Genes: k141_24_21
   Rhea 30931, 30932; KEGG R03217; MetaNetX MNXR95637

12. HCYSS2
   Acetate + H+ + L-Homocysteine + Sulfite + Oxidized thioredoxin -> O Acetyl L homoserine + Reduced thioredoxin + Thiosulfate  (cytosol)
   Genes: k141_28_192

13. O acetylhomoserine  thiol  lyase, EC 2.5.1.49
   O Acetyl L homoserine + Methanethiol -> Acetate + H+ + L-Methionine  (cytosol)
   Genes: k141_28_192 or (k141_24_6 and k141_28_192)
   Rhea 10048, 10049; KEGG R00651; MetaNetX MNXR95634

14. Methionine g lyase, EC 4.4.1.11
   H2O + L-Methionine -> 2-Oxobutanoate + Methanethiol + Ammonium  (cytosol)
   Genes: k141_24_21 or k141_28_192
   Rhea 23800, 23801; KEGG R00654; MetaNetX MNXR101474

15. MS_1
   L-Homocysteine + 5 Methyltetrahydropteroyltri L glutamate C25H36N8O12 <-> Tetrahydropteroyltri L glutamate C24H34N8O12 + L-Methionine  (cytosol)
   Genes: k141_28_39

16. O acetylhomoserine  thiol  lyase, EC 2.5.1.49
   O Acetyl L homoserine + Hydrogen sulfide -> Acetate + H+ + L-Homocysteine  (cytosol)
   Genes: k141_24_21 or k141_28_192
   Rhea 27822, 27823; KEGG R01287; MetaNetX MNXR95631

17. Homocysteine S-methyltransferase, EC 2.1.1.10
   S-Adenosyl-L-methionine + L-Homocysteine -> S-Adenosyl-L-homocysteine + H+ + L-Methionine  (cytosol)
   Genes: k141_10_207 or k141_29_209
   Rhea 21820, 21821; KEGG R00650; MetaNetX MNXR100577

18. Homocysteine Methyltransferase, EC 2.1.1.10
   L-Homocysteine + S-Methyl-L-methionine -> H+ + 2 L-Methionine  (cytosol)
   Genes: k141_29_209
   Rhea 26337, 26338; KEGG R11063; MetaNetX MNXR100578

19. Methionine synthase, EC 2.1.1.13
   5-Methyltetrahydrofolate + L-Homocysteine -> H+ + L-Methionine + 5,6,7,8-Tetrahydrofolate  (cytosol)
   Genes: k141_28_60 or k141_29_209 or (k141_28_60 and k141_29_209)
   Rhea 11172, 11173; KEGG R00946; MetaNetX MNXR101481

20. 5 methyltetrahydropteroyltriglutamate homocysteine S methyltransferase, EC 2.1.1.14
   L-Homocysteine + 5 Methyltetrahydropteroyltri L glutamate C25H36N8O12 -> Tetrahydropteroyltri L glutamate C24H34N8O12 + L-Methionine  (cytosol)
   Genes: k141_28_60
   Rhea 21196, 21197; KEGG R04405; MetaNetX MNXR101555

21. O succinylhomoserine lyase  H2S, EC 2.5.1.-, 2.5.1.48
   Hydrogen sulfide + O-Succinyl-L-homoserine <-> L-Homocysteine + Succinate + H+  (cytosol)
   Genes: k141_24_21 or k141_28_192
   Rhea 27826, 27827; KEGG R01288; MetaNetX MNXR104382

22. O-succinylhomoserine lyase (H2S), EC 2.5.1.-, 2.5.1.48
   Hydrogen sulfide + O-Succinyl-L-homoserine <-> H+ + L-Homocysteine + Succinate  (cytosol)
   Genes: k141_24_21 or k141_28_192
   Rhea 27826, 27827; KEGG R01288; MetaNetX MNXR104382

23. L-methionine-S-oxide reductase, EC 1.8.4.13, 1.8.4.14
   L-Methionine Sulfoxide + Reduced thioredoxin -> H2O + L-Methionine + Oxidized thioredoxin  (cytosol)
   Genes: k141_10_316 or k141_16_25 or k141_17_61 or (k141_10_316 and k141_15_19) or (k141_10_316 and k141_17_61) or (k141_15_19 and k141_16_25) or (k141_16_25 and k141_17_61)
   KEGG R02025; MetaNetX MNXR101484

24. L-methionine-R-sulfoxide reductase, EC 1.8.4.14
   L-methionine-R-sulfoxide + Reduced thioredoxin -> H2O + L-Methionine + Oxidized thioredoxin  (cytosol)
   Genes: k141_10_316 or k141_16_25 or k141_17_61 or (k141_10_316 and k141_15_19) or (k141_10_316 and k141_17_61) or (k141_15_19 and k141_16_25) or (k141_16_25 and k141_17_61)
   KEGG R07608; MetaNetX MNXR138594

25. Cystathionine b-lyase, EC 4.4.1.8
   L-Cystathionine + H2O -> L-Homocysteine + Ammonium + Pyruvate  (cytosol)
   Genes: k141_24_20 or k141_24_21
   Rhea 13965, 13966; KEGG R01286; MetaNetX MNXR96469

26. O-succinylhomoserine lyase (L-cysteine), EC 2.5.1.48
   L-Cysteine + O-Succinyl-L-homoserine -> L-Cystathionine + H+ + Succinate  (cytosol)
   Genes: k141_24_21 or k141_28_192
   Rhea 20397, 20398; KEGG R03260; MetaNetX MNXR104380

27. Homoserine O trans acetylase, EC 2.3.1.31
   Acetyl-CoA + L-Homoserine -> O Acetyl L homoserine + CoA  (cytosol)
   Genes: k141_28_155 or k141_28_192 or k141_33_28
   Rhea 13701, 13702; KEGG R01776; MetaNetX MNXR100736

28. Homoserine O-succinyltransferase, EC 2.3.1.46
   L-Homoserine + Succinyl-CoA -> CoA + O-Succinyl-L-homoserine  (cytosol)
   Genes: k141_33_28
   Rhea 22008, 22009; KEGG R01777; MetaNetX MNXR100741

29. O succinylhomoserine lyase  elimination   reversible, EC 2.5.1.48, 4.2.99.9
   H2O + O-Succinyl-L-homoserine -> 2-Oxobutanoate + H+ + Ammonium + Succinate  (cytosol)
   Genes: k141_24_21
   KEGG R00999; MetaNetX MNXR104384

Subsystem: Methionine Metabolism